lane122s000516_shovill (franciscozorrilla/soil_auxo): Membrane Lipid Metabolism
Organism: an organism or community that the file does not name
47 reactions and 20 genes.
The model file names no subsystems; reactions are grouped by the subsystem or pathway that their identifiers have in BiGG, VMH, KEGG or MetaCyc, so a group may be only a fragment of its pathway.

1. Acetyl-CoA acyltransferase (hexadecanoyl-CoA), (r)
   3-Oxooctadecanoyl-CoA + CoA <=> Acetyl-CoA + Palmitoyl-CoA (n-C16:0CoA)  (cytosol)
   Genes: contig00003_237

2. Acetyl-CoA C-acetyltransferase, EC 2.3.1.9
   2 Acetyl-CoA <=> Acetoacetyl-CoA + CoA  (cytosol)
   Genes: contig00001_163 or contig00003_124 or contig00003_237 or contig00007_29

3. 3-hydroxyacyl-CoA dehydrogenase (acetoacetyl-CoA), EC 1.1.1.35
   Acetoacetyl-CoA + H+ + NADH <=> (S)-3-Hydroxybutanoyl-CoA + NAD+  (cytosol)
   Genes: contig00007_28

4. 3-hydroxyacyl-CoA dehydratase (3-hydroxybutanoyl-CoA), EC 4.2.1.150, 4.2.1.17, 4.2.1.55
   (S)-3-Hydroxybutanoyl-CoA <=> Crotonoyl-CoA + H2O  (cytosol)
   Genes: contig00001_416 or contig00005_40

5. 3-ketoacyl-CoA thiolase, EC 2.3.1.9
   Acetoacetyl-CoA + CoA => 2 Acetyl-CoA  (cytosol)
   Genes: contig00003_237

6. Acetyl-CoA C-acyltransferase (butanoyl-CoA) (r), EC 2.3.1.16, 2.3.1.9
   Acetyl-CoA + Butanoyl-CoA <=> 3-Oxohexanoyl-CoA + CoA  (cytosol)
   Genes: contig00003_237 or contig00005_170

7. 3-ketoacyl-CoA thiolase
   3-Oxohexanoyl-CoA + CoA => Acetyl-CoA + Butanoyl-CoA  (cytosol)
   Genes: contig00003_237

8. Acetyl-CoA C-acyltransferase (hexanoyl-CoA) (r), EC 2.3.1.9
   Acetyl-CoA + Hexanoyl-CoA (n-C6:0CoA) <=> 3-Oxooctanoyl-CoA + CoA  (cytosol)
   Genes: contig00003_237 or contig00005_170

9. 3-ketoacyl-CoA thiolase
   3-Oxooctanoyl-CoA + CoA => Acetyl-CoA + Hexanoyl-CoA (n-C6:0CoA)  (cytosol)
   Genes: contig00003_237

10. Acetyl-CoA C-acyltransferase (octanoyl-CoA) (r), EC 2.3.1.16, 2.3.1.9
   Acetyl-CoA + Octanoyl-CoA (n-C8:0CoA) <=> 3-Oxodecanoyl-CoA + CoA  (cytosol)
   Genes: contig00003_237 or contig00005_170

11. 3-ketoacyl-CoA thiolase
   3-Oxodecanoyl-CoA + CoA => Acetyl-CoA + Octanoyl-CoA (n-C8:0CoA)  (cytosol)
   Genes: contig00003_237

12. Acetyl-CoA C-acyltransferase (decanoyl-CoA) (r), EC 2.3.1.9
   Acetyl-CoA + Decanoyl-CoA (n-C10:0CoA) <=> 3-Oxododecanoyl-CoA + CoA  (cytosol)
   Genes: contig00003_237

13. 3-ketoacyl-CoA thiolase
   3-Oxododecanoyl-CoA + CoA => Acetyl-CoA + Decanoyl-CoA (n-C10:0CoA)  (cytosol)
   Genes: contig00003_237

14. Acetyl-CoA C-acyltransferase (dodecanoyl-CoA) (r), EC 2.3.1.16, 2.3.1.9
   Acetyl-CoA + Dodecanoyl-CoA (n-C12:0CoA) <=> 3-Oxotetradecanoyl-CoA + CoA  (cytosol)
   Genes: contig00003_237

15. 3-ketoacyl-CoA thiolase
   3-Oxotetradecanoyl-CoA + CoA => Acetyl-CoA + Dodecanoyl-CoA (n-C12:0CoA)  (cytosol)
   Genes: contig00003_237

16. Acetyl-CoA C-acyltransferase (tetradecanoyl-CoA) (r), EC 2.3.1.155, 2.3.1.16, 2.3.1.9
   Acetyl-CoA + Tetradecanoyl-CoA (n-C14:0CoA) <=> 3-Oxohexadecanoyl-CoA + CoA  (cytosol)
   Genes: contig00003_237 or contig00005_170

17. 3-ketoacyl-CoA thiolase
   3-Oxohexadecanoyl-CoA + CoA => Acetyl-CoA + Tetradecanoyl-CoA (n-C14:0CoA)  (cytosol)
   Genes: contig00003_237

18. Acetyl-CoA carboxylase, EC 6.4.1.2
   Acetyl-CoA + ATP + Bicarbonate => ADP + H+ + Malonyl CoA + Phosphate  (cytosol)
   Genes: contig00001_414 or contig00002_121 or (contig00001_86 and contig00002_154 and contig00002_155 and contig00002_449 and contig00002_450)

19. Malonyl-CoA-ACP transacylase, EC 2.3.1.-, 2.3.1.0, 2.3.1.39, 2.3.1.85, 2.3.1.86
   Acyl carrier protein + Malonyl CoA <=> CoA + Malonyl-[acyl-carrier protein]  (cytosol)
   Genes: contig00001_343

20. Acetyl-CoA C-acyltransferase (3-oxovaleryl-CoA)
   Acetyl-CoA + Propanoyl-CoA <=> 3-Ocopentanoyl-CoA + CoA  (cytosol)
   Genes: contig00003_237

21. 3-hydroxyacyl-CoA dehydrogenase (3-hydroxyacyl-CoA dehydrogenase (3-oxovaleryl-CoA))
   3-Ocopentanoyl-CoA + H+ + NADH <=> 3-Hydroxypentoyl-CoA + NAD+  (cytosol)
   Genes: contig00007_28

22. 3-hydroxyacyl-CoA dehydratase (3-hydroxypentanoyl-CoA)
   3-Hydroxypentoyl-CoA <=> H2O + Pent-2-enoyl-CoA  (cytosol)
   Genes: contig00001_416 or contig00005_40

23. Acyl-CoA dehydrogenase (tetradecanoyl-CoA), EC 1.3.3.6, 1.3.8.7, 1.3.8.8, 1.3.8.9, 1.3.99.-, 1.3.99.3
   FAD + Tetradecanoyl-CoA (n-C14:0CoA) <=> FADH2 + Trans-Tetradec-2-enoyl-CoA  (cytosol)
   Genes: contig00003_235

24. 3-cis-2-trans-enoyl-CoA isomerase, EC 5.3.3.8
   Tetradecenoyl-CoA (n-C14:1CoA) <=> Trans-Tetradec-2-enoyl-CoA  (cytosol)
   Genes: contig00001_416 or contig00005_40

25. 3-hydroxyacyl-CoA dehydratase (3-hydroxytetradecanoyl-CoA), EC 4.2.1.17, 4.2.1.74
   (S)-3-Hydroxytetradecanoyl-CoA <=> H2O + Trans-Tetradec-2-enoyl-CoA  (cytosol)
   Genes: contig00001_416 or contig00002_399 or contig00005_104 or contig00005_40

26. 3-hydroxyacyl-CoA dehydrogenase (3-oxohexadecanoyl-CoA), EC 1.1.1.211, 1.1.1.35
   3-Oxohexadecanoyl-CoA + H+ + NADH <=> (S)-3-Hydroxyhexadecanoyl-CoA + NAD+  (cytosol)
   Genes: contig00005_169 or contig00007_28

27. 3-hydroxyacyl-CoA dehydratase (3-hydroxyhexadecanoyl-CoA), EC 4.2.1.17, 4.2.1.74
   (S)-3-Hydroxyhexadecanoyl-CoA <=> H2O + Trans-Hexadec-2-enoyl-CoA  (cytosol)
   Genes: contig00001_416 or contig00002_399 or contig00005_104 or contig00005_40

28. Acyl-CoA dehydrogenase (hexadecanoyl-CoA), EC 1.3.3.6, 1.3.8.7, 1.3.8.8, 1.3.8.9, 1.3.99.-, 1.3.99.3
   FAD + Palmitoyl-CoA (n-C16:0CoA) <=> FADH2 + Trans-Hexadec-2-enoyl-CoA  (cytosol)
   Genes: contig00003_235

29. 3-cis-2-trans-enoyl-CoA isomerase, EC 5.3.3.8
   Hexadecenoyl-CoA (n-C16:1CoA) <=> Trans-Hexadec-2-enoyl-CoA  (cytosol)
   Genes: contig00001_416 or contig00005_40

30. Acyl-CoA dehydrogenase (dodecanoyl-CoA), EC 1.3.3.6, 1.3.8.7, 1.3.8.8, 1.3.99.-, 1.3.99.3
   Dodecanoyl-CoA (n-C12:0CoA) + FAD <=> Trans-Dodec-2-enoyl-CoA + FADH2  (cytosol)
   Genes: contig00003_235

31. 3-hydroxyacyl-CoA dehydratase (3-hydroxydodecanoyl-CoA), EC 4.2.1.17, 4.2.1.74
   (S)-3-Hydroxydodecanoyl-CoA <=> Trans-Dodec-2-enoyl-CoA + H2O  (cytosol)
   Genes: contig00001_416 or contig00005_40

32. 3-hydroxyacyl-CoA dehydrogenase (3-oxotetradecanoyl-CoA), EC 1.1.1.211, 1.1.1.35
   3-Oxotetradecanoyl-CoA + H+ + NADH <=> (S)-3-Hydroxytetradecanoyl-CoA + NAD+  (cytosol)
   Genes: contig00005_169 or contig00007_28

33. Acyl-CoA dehydrogenase (decanoyl-CoA), EC 1.3.99.3
   Decanoyl-CoA (n-C10:0CoA) + FAD <=> Trans-Dec-2-enoyl-CoA + FADH2  (cytosol)
   Genes: contig00003_235

34. 3-hydroxyacyl-CoA dehydratase (3-hydroxydecanoyl-CoA), EC 4.2.1.17, 4.2.1.74
   (S)-3-Hydroxydecanoyl-CoA <=> Trans-Dec-2-enoyl-CoA + H2O  (cytosol)
   Genes: contig00001_416 or contig00002_399 or contig00005_104 or contig00005_40

35. 3-hydroxyacyl-CoA dehydrogenase (3-oxododecanoyl-CoA), EC 1.1.1.211, 1.1.1.35
   3-Oxododecanoyl-CoA + H+ + NADH <=> (S)-3-Hydroxydodecanoyl-CoA + NAD+  (cytosol)
   Genes: contig00005_169 or contig00007_28

36. Acyl-CoA dehydrogenase (octanoyl-CoA), EC 1.3.3.6, 1.3.8.7, 1.3.8.8, 1.3.99.-, 1.3.99.3
   FAD + Octanoyl-CoA (n-C8:0CoA) <=> FADH2 + Trans-Oct-2-enoyl-CoA  (cytosol)
   Genes: contig00003_235

37. 3-hydroxyacyl-CoA dehydratase (3-hydroxyoctanoyl-CoA), EC 4.2.1.17, 4.2.1.74
   (S)-3-Hydroxyoctanoyl-CoA <=> H2O + Trans-Oct-2-enoyl-CoA  (cytosol)
   Genes: contig00001_416 or contig00002_399 or contig00005_104 or contig00005_40

38. 3-hydroxyacyl-CoA dehydrogenase (3-oxodecanoyl-CoA), EC 1.1.1.211, 1.1.1.35
   3-Oxodecanoyl-CoA + H+ + NADH <=> (S)-3-Hydroxydecanoyl-CoA + NAD+  (cytosol)
   Genes: contig00005_169 or contig00007_28

39. Acyl-CoA dehydrogenase (hexanoyl-CoA), EC 1.3.99.3
   FAD + Hexanoyl-CoA (n-C6:0CoA) <=> FADH2 + Trans-Hex-2-enoyl-CoA  (cytosol)
   Genes: contig00003_235

40. 3-hydroxyacyl-CoA dehydratase (3-hydroxyhexanoyl-CoA), EC 4.2.1.17, 4.2.1.74
   (S)-3-Hydroxyhexanoyl-CoA <=> H2O + Trans-Hex-2-enoyl-CoA  (cytosol)
   Genes: contig00001_416 or contig00002_399 or contig00005_104 or contig00005_40

41. 3-hydroxyacyl-CoA dehydrogenase (3-oxooctanoyl-CoA), EC 1.1.1.211, 1.1.1.35
   3-Oxooctanoyl-CoA + H+ + NADH <=> (S)-3-Hydroxyoctanoyl-CoA + NAD+  (cytosol)
   Genes: contig00005_169 or contig00007_28

42. Acyl-CoA dehydrogenase (butanoyl-CoA), EC 1.3.3.6, 1.3.8.1, 1.3.8.7, 1.3.99.-, 1.3.99.3
   Butanoyl-CoA + FAD => Crotonoyl-CoA + FADH2  (cytosol)
   Genes: contig00003_235

43. 3-hydroxyacyl-CoA dehydrogenase (3-oxohexanoyl-CoA), EC 1.1.1.211, 1.1.1.35
   3-Oxohexanoyl-CoA + H+ + NADH <=> (S)-3-Hydroxyhexanoyl-CoA + NAD+  (cytosol)
   Genes: contig00005_169 or contig00007_28

44. Acyl-CoA dehydrogenase (octadecanoyl-CoA)
   FAD + Stearoyl-CoA (n-C18:0CoA) <=> FADH2 + Trans-Octadec-2-enoyl-CoA  (cytosol)
   Genes: contig00003_235

45. 3-cis-2-trans-enoyl-CoA isomerase, EC 5.3.3.8
   Octadecenoyl-CoA (n-C18:1CoA) <=> Trans-Octadec-2-enoyl-CoA  (cytosol)
   Genes: contig00001_416 or contig00005_40

46. 3-hydroxyacyl-CoA dehydratase (3-hydroxyoctadecanoyl-CoA), EC 4.2.1.134, 4.2.1.17
   (S)-3-Hydroxyoctadecanoyl-CoA <=> H2O + Trans-Octadec-2-enoyl-CoA  (cytosol)
   Genes: contig00001_416 or contig00005_40

47. 3-hydroxyacyl-CoA dehydrogenase (3-oxooctadecanoyl-CoA), peroxisomal, EC 1.1.1.35
   3-Oxooctadecanoyl-CoA + H+ + NADH <=> (S)-3-Hydroxyoctadecanoyl-CoA + NAD+  (cytosol)
   Genes: contig00007_28

Genes: contig00003_237, contig00001_163, contig00003_124, contig00007_29, contig00005_170, contig00001_414, contig00002_121, contig00001_86, contig00002_154, contig00002_155, contig00002_449, contig00002_450, contig00003_235, contig00001_416, contig00005_40, contig00002_399, contig00005_104, contig00007_28, contig00005_169, contig00001_343